Cardiolipin Biosynthesis CL(18:2(9Z,12Z)/20:4(5Z,8Z,11Z,14Z)/18:1(9Z)/18:2(9Z,11Z)) (SMP0218177)

Organism: Homo sapiens
Category: Metabolite Pathway / Metabolic

Description
Cardiolipin (CL) is an important component of the inner mitochondrial membrane where it constitutes about 20% of the total lipid composition. It is essential for the optimal function of numerous enzymes that are involved in mitochondrial energy metabolism (Wikipedia). Cardiolipin biosynthesis occurs mainly in the mitochondria, but there also exists an alternative synthesis route for CDP-diacylglycerol that takes place in the endoplasmic reticulum. This second route may supplement this pathway. All membrane-localized enzymes are coloured dark green in the image. First, dihydroxyacetone phosphate (or glycerone phosphate) from glycolysis is used by the cytosolic enzyme glycerol-3-phosphate dehydrogenase [NAD(+)] to synthesize sn-glycerol 3-phosphate. Second, the mitochondrial outer membrane enzyme glycerol-3-phosphate acyltransferase esterifies an acyl-group to the sn-1 position of sn-glycerol 3-phosphate to form 1-acyl-sn-glycerol 3-phosphate (lysophosphatidic acid or LPA). Third, the enzyme 1-acyl-sn-glycerol-3-phosphate acyltransferase converts LPA into phosphatidic acid (PA or 1,2-diacyl-sn-glycerol 3-phosphate) by esterifying an acyl-group to the sn-2 position of the glycerol backbone. PA is then transferred to the inner mitochondrial membrane to continue cardiolipin synthesis. Fourth, magnesium-dependent phosphatidate cytidylyltransferase catalyzes the conversion of PA into CDP-diacylglycerol. Fifth, CDP-diacylglycerol--glycerol-3-phosphate 3-phosphatidyltransferase synthesizes phosphatidylglycerophosphate (PGP). Sixth, phosphatidylglycerophosphatase and protein-tyrosine phosphatase dephosphorylates PGP to form phosphatidylglycerol (PG). Last, cardiolipin synthase catalyzes the synthesis of cardiolipin by transferring a phosphatidyl group from a second CDP-diacylglycerol to PG. It requires a divalent metal cation cofactor.

References
PMID 16678169, PMID 21173190, PMID 22409430, PMID 18238778, PMID 16460752, PMID 24549054, PMID 7772607, PMID 14702039, PMID 17974005